Riboflavin metabolism in Corynebacterium aurimucosum (strain ATCC 700975 / DSM 44827 / CN-1)
Subsystem of Path2Models BMID000000141198, a genome-scale metabolic model of Corynebacterium aurimucosum (strain ATCC 700975 / DSM 44827 / CN-1). It holds 12 reactions and 12 genes.
The model assigns no subsystems; reactions are grouped by the KEGG pathway of their KEGG reaction, so a group may be only a fragment of its pathway. Arrows are two-way because the pipeline did not curate directions.

1. ATP:FMN adenylyltransferase (MNXR55426_i), EC 2.7.7.2
   H(+) + ATP + flavin mononucleotide ⇌ diphosphate(3-) + FAD  (intracellular)
   Genes: CAURI_RS07970 or MetaCyc_GMCS_487_MONOMER

2. GTP 7,8-8,9-dihydrolase (diphosphate-forming) (MNXR2835_i), EC 3.5.4.25
   3 H2O + GTP ⇌ 2 H(+) + diphosphate(3-) + formate + 2,5-diamino-4-hydroxy-6-(5-phosphonatoribosylamino)pyrimidine(3-)  (intracellular)
   Genes: CAURI_RS06235 or MetaCyc_GMCS_276_MONOMER

3. 2,5-Diamino-6-hydroxy-4-(5-phosphoribosylamino)-pyrimidine 2-aminohydrolase (MNXR1583_i), EC 3.5.4.26
   H(+) + H2O + 2,5-diamino-4-hydroxy-6-(5-phosphonatoribosylamino)pyrimidine(3-) ⇌ NH4(+) + 5-amino-6-(5-phospho-D-ribosylamino)uracil  (intracellular)
   Genes: ribD or MetaCyc_GMCS_278_MONOMER

4. 5-amino-6-(5-phosphoribitylamino)uracil:NADP+ 1'-oxidoreductase (MNXR745_i), EC 1.1.1.193
   H(+) + 5-amino-6-(5-phospho-D-ribosylamino)uracil + NADPH ⇌ 5-amino-6-(5-phospho-D-ribitylamino)uracil + NADP(+)  (intracellular)
   Genes: ribD or MetaCyc_GMCS_278_MONOMER

5. R07280 (MNXR4352_i), EC 3.1.3.-
   5-amino-6-(D-ribitylamino)uracil + phosphate ⇌ 5-amino-6-(5-phospho-D-ribitylamino)uracil + H2O  (intracellular)

6. FMNH2:NADP+ oxidoreductase (MNXR55424_i), EC 1.5.1.-, 1.5.1.29, 1.5.1.38, 1.5.1.39
   2 H(+) + flavin mononucleotide + NADPH ⇌ FMNH2 + NADP(+)  (intracellular)
   Genes: CAURI_RS07325 or MetaCyc_GMCS_731_MONOMER

7. FMNH2:NAD+ oxidoreductase (MNXR55427_i), EC 1.5.1.-, 1.5.1.29, 1.5.1.39, 1.5.1.41, 1.5.1.42
   2 H(+) + NADH(2-) + flavin mononucleotide ⇌ FMNH2 + NAD(+)  (intracellular)
   Genes: CAURI_RS07325

8. D-ribulose 5-phosphate formate-lyase (L-3,4-dihydroxybutan-2-one 4-phosphate-forming) (MNXR55201_i), EC 4.1.99.12
   H(+) + 1-deoxy-L-glycero-tetrulose 4-phosphate + formate ⇌ D-ribulose 5-phosphate(2-)  (intracellular)
   Genes: CAURI_RS06235 or MetaCyc_GMCS_276_MONOMER

9. ATP:riboflavin 5'-phosphotransferase (MNXR55877_i), EC 2.7.1.26
   H(+) + flavin mononucleotide + ADP ⇌ riboflavin + ATP  (intracellular)
   Genes: CAURI_RS07970 or MetaCyc_GMCS_487_MONOMER

10. 6,7-Dimethyl-8-(1-D-ribityl)lumazine:6,7-dimethyl-8-(1-D-ribityl)lumazine 2,3-butanediyltransferase (MNXR4584_i), EC 2.5.1.9
   H(+) + riboflavin + 5-amino-6-(D-ribitylamino)uracil ⇌ H(+) + 2 6,7-dimethyl-8-(1-D-ribityl)lumazine  (intracellular)
   Genes: CAURI_RS06230 or MetaCyc_GMCS_277_MONOMER

11. 5-amino-6-(D-ribitylamino)uracil butanedionetransferase (MNXR55878_i), EC 2.5.1.78, 2.5.1.9
   H(+) + 6,7-dimethyl-8-(1-D-ribityl)lumazine + 2 H2O + phosphate ⇌ H(+) + 1-deoxy-L-glycero-tetrulose 4-phosphate + 5-amino-6-(D-ribitylamino)uracil  (intracellular)
   Genes: ribH or MetaCyc_GMCS_275_MONOMER

12. CTP:riboflavin 5'-phosphotransferase (MNXR57281_i), EC 2.7.1.161
   H(+) + CDP + flavin mononucleotide ⇌ riboflavin + CTP(3-)  (intracellular)
   Genes: CAURI_RS07970

Genes: CAURI_RS06235, MetaCyc_GMCS_276_MONOMER, CAURI_RS07970, MetaCyc_GMCS_487_MONOMER, ribD, MetaCyc_GMCS_278_MONOMER, ribH, MetaCyc_GMCS_275_MONOMER, CAURI_RS06230, MetaCyc_GMCS_277_MONOMER, CAURI_RS07325, MetaCyc_GMCS_731_MONOMER